# Metabolic pathways - Dactylosporangium roseum (part 2 of 6)
KEGG pathway dros01100
Organism: Dactylosporangium roseum (Prokaryotes > Bacteria > Actinomycetota > Dactylosporangium)
Projected from a reference pathway through KEGG orthologs, so not all of it need apply to this organism.
Only part of this genome's gene assignments is listed here.

Methionine degradation (module M00035, complete in this genome):
2. S-Adenosyl-L-methionine <=> S-Adenosyl-L-homocysteine. S-Adenosyl-L-methionine + DNA cytosine <=> S-Adenosyl-L-homocysteine + 5-Methylcytosine in DNA (R04858, EC 2.1.1.37). Catalysed by DNA (cytosine-5)-methyltransferase 1: Drose_01535.
3. S-Adenosyl-L-homocysteine <=> L-Homocysteine. S-Adenosyl-L-homocysteine + H2O <=> Adenosine + L-Homocysteine (R00192, EC 3.13.2.1). Catalysed by adenosylhomocysteinase: Drose_20270, Drose_33025.
4. L-Serine + L-Homocysteine <=> L-Cystathionine. L-Serine + L-Homocysteine <=> L-Cystathionine + H2O (R01290, EC 4.2.1.22). Catalysed by cystathionine beta-synthase: Drose_33445.

Purine degradation, xanthine => urea (module M00546, complete in this genome):
1. Xanthine <=> Urate. Xanthine + NAD+ + H2O <=> Urate + NADH + H+ (R02103, EC 1.17.1.4). Catalysed by xanthine dehydrogenase YagS FAD-binding subunit: Drose_21170; xanthine dehydrogenase YagT iron-sulfur-binding subunit: Drose_21165.
2. Urate <=> 5-Hydroxyisourate. Urate + Oxygen + H2O <=> 5-Hydroxyisourate + Hydrogen peroxide (R02106, EC 1.7.3.3). Catalysed by urate oxidase: pucL (Drose_11010), pucL (Drose_25530).
3. 5-Hydroxyisourate <=> 5-Hydroxy-2-oxo-4-ureido-2,5-dihydro-1H-imidazole-5-carboxylate. 5-Hydroxyisourate + H2O <=> 5-Hydroxy-2-oxo-4-ureido-2,5-dihydro-1H-imidazole-5-carboxylate (R06601, EC 3.5.2.17). Catalysed by 5-hydroxyisourate hydrolase: uraH (Drose_11005), uraH (Drose_25435).
4. 5-Hydroxy-2-oxo-4-ureido-2,5-dihydro-1H-imidazole-5-carboxylate <=> (S)-Allantoin. 5-Hydroxy-2-oxo-4-ureido-2,5-dihydro-1H-imidazole-5-carboxylate <=> (S)-Allantoin + CO2 (R06604, EC 4.1.1.97). Catalysed by 2-oxo-4-hydroxy-4-carboxy-5-ureidoimidazoline decarboxylase: uraD (Drose_11000), uraD (Drose_25440).
5. (S)-Allantoin <=> Allantoate. Reaction R02425.
6. Allantoate <=> Urea. Reaction R02422.

Glycine cleavage system (module M00621, complete in this genome):
1. Glycine + Lipoylprotein <=> [Protein]-S8-aminomethyldihydrolipoyllysine + CO2 (R03425, EC 1.4.4.2). Catalysed by glycine cleavage system P protein (glycine dehydrogenase): gcvP (Drose_17955); glycine cleavage system P protein (glycine dehydrogenase) subunit 1: gcvPA (Drose_14575); glycine cleavage system P protein (glycine dehydrogenase) subunit 2: gcvPB (Drose_14570).
2. [Protein]-S8-aminomethyldihydrolipoyllysine + Tetrahydrofolate <=> Dihydrolipoylprotein + 5,10-Methylenetetrahydrofolate + Ammonia (R04125, EC 2.1.2.10). Catalysed by glycine cleavage system T protein (aminomethyltransferase): gcvT (Drose_30020).
3. Dihydrolipoylprotein <=> Lipoylprotein. Dihydrolipoylprotein + NAD+ <=> Lipoylprotein + NADH + H+ (R03815, EC 1.8.1.4). Catalysed by dihydrolipoyl dehydrogenase: lpdA.
4. From the substrate of step 2: Glycine + Tetrahydrofolate <=> Ammonia + 5,10-Methylenetetrahydrofolate. Glycine + Tetrahydrofolate + NAD+ <=> 5,10-Methylenetetrahydrofolate + Ammonia + CO2 + NADH + H+ (R01221, EC 1.4.1.27). Catalysed by glycine cleavage system P protein (glycine dehydrogenase): gcvP; glycine cleavage system P protein (glycine dehydrogenase) subunit 1: gcvPA; glycine cleavage system P protein (glycine dehydrogenase) subunit 2: gcvPB; dihydrolipoyl dehydrogenase: lpdA; glycine cleavage system T protein (aminomethyltransferase): gcvT; glycine cleavage system H protein: gcvH (Drose_17915), gcvH (Drose_24085).

Galactose degradation, Leloir pathway, galactose => alpha-D-glucose-1P (module M00632, complete in this genome):
1. D-Galactose <=> alpha-D-Galactose (R10619, EC 5.1.3.3). Catalysed by aldose 1-epimerase: Drose_35430.
2. alpha-D-Galactose <=> alpha-D-Galactose 1-phosphate. ATP + alpha-D-Galactose <=> ADP + alpha-D-Galactose 1-phosphate (R01092, EC 2.7.1.6). Catalysed by galactokinase: galK (Drose_30490).
3. alpha-D-Galactose 1-phosphate + UDP-glucose <=> UDP-alpha-D-galactose + D-Glucose 1-phosphate. UDP-glucose + alpha-D-Galactose 1-phosphate <=> D-Glucose 1-phosphate + UDP-alpha-D-galactose (R00955, EC 2.7.7.12). Catalysed by UDPglucose--hexose-1-phosphate uridylyltransferase: galT (Drose_30485).
4. UDP-alpha-D-galactose <=> UDP-glucose. UDP-glucose <=> UDP-alpha-D-galactose (R00291, EC 5.1.3.2). Catalysed by UDP-glucose 4-epimerase: Drose_02050.

Fatty acid biosynthesis, initiation (module M00082, complete in this genome):
1. Acetyl-CoA <=> Malonyl-CoA. ATP + Acetyl-CoA + HCO3- <=> ADP + Orthophosphate + Malonyl-CoA (R00742, EC 6.4.1.2). Catalysed by acetyl-CoA/propionyl-CoA/long-chain acyl-CoA carboxylase, biotin carboxylase, biotin carboxyl carrier protein: Drose_04675, Drose_24375; acetyl-CoA/propionyl-CoA carboxylase carboxyl transferase subunit: Drose_30440.
2. Malonyl-CoA <=> Malonyl-[acyl-carrier protein]. Malonyl-CoA + Acyl-carrier protein <=> CoA + Malonyl-[acyl-carrier protein] (R01626, EC 2.3.1.39). Catalysed by [acyl-carrier-protein] S-malonyltransferase: Drose_26820, Drose_30420.
3. From the substrate of step 1: Acetyl-CoA <=> Acetyl-[acyl-carrier protein]. Reaction R01624.
4. Acetyl-[acyl-carrier protein] + Malonyl-[acyl-carrier protein] <=> Acetoacetyl-[acp]. Acetyl-[acyl-carrier protein] + Malonyl-[acyl-carrier protein] <=> Acetoacetyl-[acp] + CO2 + Acyl-carrier protein (R04355, EC 2.3.1.179). Catalysed by 3-oxoacyl-[acyl-carrier-protein] synthase II: Drose_19515, Drose_26695, fabF (Drose_30435).
  Alternative to steps 3-4: Acetyl-CoA + Malonyl-[acyl-carrier protein] <=> Acetoacetyl-[acp]. Acetyl-CoA + Malonyl-[acyl-carrier protein] <=> Acetoacetyl-[acp] + CoA + CO2 (R10707, EC 2.3.1.180). Catalysed by 3-oxoacyl-[acyl-carrier-protein] synthase III: Drose_14795, Drose_22105, Drose_26835, Drose_30425.

dTDP-L-Rha biosynthesis, Glc-1P => dTDP-L-Rha (module M00793, complete in this genome):
1. D-Glucose 1-phosphate <=> dTDP-glucose. dTTP + D-Glucose 1-phosphate <=> Diphosphate + dTDP-glucose (R02328, EC 2.7.7.24). Catalysed by glucose-1-phosphate thymidylyltransferase: rfbA (Drose_17425).
2. dTDP-glucose <=> dTDP-4-oxo-6-deoxy-D-glucose. dTDP-glucose <=> dTDP-4-oxo-6-deoxy-D-glucose + H2O (R06513, EC 4.2.1.46). Catalysed by dTDP-glucose 4,6-dehydratase: rfbB (Drose_17420), rfbB (Drose_26035), Drose_37755.
3. dTDP-4-oxo-6-deoxy-D-glucose <=> dTDP-4-dehydro-beta-L-rhamnose (R06514, EC 5.1.3.13). Catalysed by dTDP-4-dehydrorhamnose 3,5-epimerase: Drose_17435.
4. dTDP-4-dehydro-beta-L-rhamnose <=> dTDP-L-rhamnose. dTDP-L-rhamnose + NADP+ <=> dTDP-4-dehydro-beta-L-rhamnose + NADPH + H+ (R02777, EC 1.1.1.133). Catalysed by dTDP-4-dehydrorhamnose reductase: rfbD (Drose_17415), Drose_20075.

Lipoic acid biosynthesis, plants and bacteria, octanoyl-ACP => dihydrolipoyl-E2/H (module M00881, complete in this genome):
1. Octanoyl-[acp] <=> [Lipoyl-carrier protein E2]-N6-octanoyl-L-lysine. Octanoyl-[acp] + Lipoyl-carrier protein E2 <=> [Lipoyl-carrier protein E2]-N6-octanoyl-L-lysine + Acyl-carrier protein (R12427, EC 2.3.1.181). Catalysed by lipoyl(octanoyl) transferase: lipB (Drose_30050).
2. [Lipoyl-carrier protein E2]-N6-octanoyl-L-lysine <=> Enzyme N6-(dihydrolipoyl)lysine. [Lipoyl-carrier protein E2]-N6-octanoyl-L-lysine + [Fe-S] cluster scaffold protein carrying a [4Fe-4S]2+ cluster + 2 S-Adenosyl-L-methionine + 2 Reduced [2Fe-2S] ferredoxin + 8 H+ <=> Enzyme N6-(dihydrolipoyl)lysine + [Fe-S] cluster scaffold protein + 2 Hydrogen sulfide + 4 Fe2+ + 2 L-Methionine + 2 5'-Deoxyadenosine + 2 Oxidized [2Fe-2S] ferredoxin (R12423, EC 2.8.1.8). Catalysed by lipoyl synthase: lipA (Drose_30060).
3. From the substrate of step 1: Octanoyl-[acp] <=> [Glycine cleavage system H]-N6-octanoyl-L-lysine. Octanoyl-[acp] + Glycine cleavage system H <=> [Glycine cleavage system H]-N6-octanoyl-L-lysine + Acyl-carrier protein (R12428, EC 2.3.1.181). Catalysed by lipoyl(octanoyl) transferase: lipB.
4. [Glycine cleavage system H]-N6-octanoyl-L-lysine <=> Dihydrolipoylprotein. [Glycine cleavage system H]-N6-octanoyl-L-lysine + [Fe-S] cluster scaffold protein carrying a [4Fe-4S]2+ cluster + 2 S-Adenosyl-L-methionine + 2 Reduced [2Fe-2S] ferredoxin + 8 H+ <=> Dihydrolipoylprotein + [Fe-S] cluster scaffold protein + 2 Hydrogen sulfide + 4 Fe2+ + 2 L-Methionine + 2 5'-Deoxyadenosine + 2 Oxidized [2Fe-2S] ferredoxin (R12424, EC 2.8.1.8). Catalysed by lipoyl synthase: lipA.

UDP-MurNAc biosynthesis, Fru-6P => UDP-MurNAc (module M00995, complete in this genome):
1. D-Fructose 6-phosphate <=> D-Glucosamine 6-phosphate. L-Glutamine + D-Fructose 6-phosphate <=> L-Glutamate + D-Glucosamine 6-phosphate (R00768, EC 2.6.1.16). Catalysed by glutamine---fructose-6-phosphate transaminase (isomerizing): Drose_05245.
2. D-Glucosamine 6-phosphate <=> alpha-D-Glucosamine 1-phosphate. Reaction R02060.
3. alpha-D-Glucosamine 1-phosphate <=> N-Acetyl-alpha-D-glucosamine 1-phosphate. Acetyl-CoA + alpha-D-Glucosamine 1-phosphate <=> CoA + N-Acetyl-alpha-D-glucosamine 1-phosphate (R05332, EC 2.3.1.157). Catalysed by bifunctional UDP-N-acetylglucosamine pyrophosphorylase / glucosamine-1-phosphate N-acetyltransferase: glmU (Drose_03820).
4. N-Acetyl-alpha-D-glucosamine 1-phosphate <=> UDP-N-acetyl-alpha-D-glucosamine. UTP + N-Acetyl-alpha-D-glucosamine 1-phosphate <=> Diphosphate + UDP-N-acetyl-alpha-D-glucosamine (R00416, EC 2.7.7.23). Catalysed by bifunctional UDP-N-acetylglucosamine pyrophosphorylase / glucosamine-1-phosphate N-acetyltransferase: glmU.
5. UDP-N-acetyl-alpha-D-glucosamine <=> UDP-N-acetyl-3-(1-carboxyvinyl)-D-glucosamine. Phosphoenolpyruvate + UDP-N-acetyl-alpha-D-glucosamine <=> UDP-N-acetyl-3-(1-carboxyvinyl)-D-glucosamine + Orthophosphate (R00660, EC 2.5.1.7). Catalysed by UDP-N-acetylglucosamine 1-carboxyvinyltransferase: murA (Drose_07185), murA (Drose_29980).
6. UDP-N-acetyl-3-(1-carboxyvinyl)-D-glucosamine <=> UDP-N-acetylmuramate. Reaction R03191 or R03192.

C10-C20 isoprenoid biosynthesis, bacteria (module M00364, complete in this genome):
1. Dimethylallyl diphosphate + Isopentenyl diphosphate <=> Geranyl diphosphate. Dimethylallyl diphosphate + Isopentenyl diphosphate <=> Diphosphate + Geranyl diphosphate (R01658, EC 2.5.1.1). Catalysed by geranylgeranyl diphosphate synthase, type I: Drose_12550, Drose_29600, Drose_31005.
2. Geranyl diphosphate + Isopentenyl diphosphate <=> trans,trans-Farnesyl diphosphate. Geranyl diphosphate + Isopentenyl diphosphate <=> Diphosphate + trans,trans-Farnesyl diphosphate (R02003, EC 2.5.1.10). Catalysed by geranylgeranyl diphosphate synthase, type I: Drose_12550, Drose_29600, Drose_31005.
3. trans,trans-Farnesyl diphosphate + Isopentenyl diphosphate <=> Geranylgeranyl diphosphate. trans,trans-Farnesyl diphosphate + Isopentenyl diphosphate <=> Diphosphate + Geranylgeranyl diphosphate (R02061, EC 2.5.1.29). Catalysed by geranylgeranyl diphosphate synthase, type I: Drose_12550, Drose_29600, Drose_31005.

Ornithine biosynthesis, glutamate => ornithine (module M00028, complete in this genome):
1. L-Glutamate <=> N-Acetyl-L-glutamate. Acetyl-CoA + L-Glutamate <=> CoA + N-Acetyl-L-glutamate (R00259, EC 2.3.1.1). Catalysed by glutamate N-acetyltransferase / amino-acid N-acetyltransferase: argJ (Drose_27510).
2. N-Acetyl-L-glutamate <=> N-Acetyl-L-glutamate 5-phosphate. ATP + N-Acetyl-L-glutamate <=> ADP + N-Acetyl-L-glutamate 5-phosphate (R02649, EC 2.7.2.8). Catalysed by acetylglutamate kinase: argB (Drose_27505).
3. N-Acetyl-L-glutamate 5-phosphate <=> N-Acetyl-L-glutamate 5-semialdehyde. Reaction R03443.
4. N-Acetyl-L-glutamate 5-semialdehyde <=> N-Acetylornithine. Reaction R02283.
5. N-Acetylornithine <=> L-Ornithine. N-Acetylornithine + L-Glutamate <=> L-Ornithine + N-Acetyl-L-glutamate (R02282, EC 2.3.1.35). Catalysed by glutamate N-acetyltransferase / amino-acid N-acetyltransferase: argJ.

Adenine ribonucleotide biosynthesis, IMP => ADP,ATP (module M00049, complete in this genome):
1. IMP <=> N6-(1,2-Dicarboxyethyl)-AMP. Reaction R01135.
2. N6-(1,2-Dicarboxyethyl)-AMP <=> AMP. N6-(1,2-Dicarboxyethyl)-AMP <=> Fumarate + AMP (R01083, EC 4.3.2.2). Catalysed by adenylosuccinate lyase: Drose_36835.
3. AMP <=> ADP. ATP + AMP <=> 2 ADP (R00127, EC 2.7.4.3). Catalysed by adenylate kinase: Drose_19850.
4. ADP <=> ATP. ATP + NDP <=> ADP + Nucleoside triphosphate (R00331, EC 2.7.4.6). Catalysed by nucleoside-diphosphate kinase: ndk (Drose_06840), ndk (Drose_32185).

Coenzyme A biosynthesis, pantothenate => CoA (module M00120, complete in this genome):
1. Pantothenate <=> D-4'-Phosphopantothenate. Reaction R03018.
2. D-4'-Phosphopantothenate <=> (R)-4'-Phosphopantothenoyl-L-cysteine. CTP + D-4'-Phosphopantothenate + L-Cysteine <=> CMP + Diphosphate + (R)-4'-Phosphopantothenoyl-L-cysteine (R04231, EC 6.3.2.5). Catalysed by phosphopantothenoylcysteine decarboxylase / phosphopantothenate---cysteine ligase: coaBC (Drose_27665).
3. (R)-4'-Phosphopantothenoyl-L-cysteine <=> Pantetheine 4'-phosphate. (R)-4'-Phosphopantothenoyl-L-cysteine <=> Pantetheine 4'-phosphate + CO2 (R03269, EC 4.1.1.36). Catalysed by phosphopantothenoylcysteine decarboxylase / phosphopantothenate---cysteine ligase: coaBC.
4. Pantetheine 4'-phosphate <=> Dephospho-CoA. ATP + Pantetheine 4'-phosphate <=> Diphosphate + Dephospho-CoA (R03035, EC 2.7.7.3). Catalysed by pantetheine-phosphate adenylyltransferase: coaD (Drose_07910).
5. Dephospho-CoA <=> CoA. Reaction R00130.

Biotin biosynthesis, pimeloyl-ACP/CoA => biotin (module M00123, complete in this genome):
1. Pimeloyl-[acyl-carrier protein] <=> 8-Amino-7-oxononanoate. Reaction R10124.
2. New starting compound: Pimeloyl-CoA <=> 8-Amino-7-oxononanoate. Reaction R03210.
3. 8-Amino-7-oxononanoate <=> 7,8-Diaminononanoate. S-Adenosyl-L-methionine + 8-Amino-7-oxononanoate <=> S-Adenosyl-4-methylthio-2-oxobutanoate + 7,8-Diaminononanoate (R03231, EC 2.6.1.62). Catalysed by adenosylmethionine---8-amino-7-oxononanoate aminotransferase: Drose_37005.
4. 7,8-Diaminononanoate <=> Dethiobiotin. ATP + 7,8-Diaminononanoate + CO2 <=> ADP + Orthophosphate + Dethiobiotin (R03182, EC 6.3.3.3). Catalysed by dethiobiotin synthetase: bioD (Drose_29070).
5. Dethiobiotin <=> Biotin. Dethiobiotin + Sulfur donor + 2 S-Adenosyl-L-methionine + 2 e- + 2 H+ <=> Biotin + 2 L-Methionine + 2 5'-Deoxyadenosine (R01078, EC 2.8.1.6). Catalysed by biotin synthase: bioB (Drose_26230), bioB (Drose_29080).

Propanoyl-CoA metabolism, propanoyl-CoA => succinyl-CoA (module M00741, complete in this genome):
1. Propanoyl-CoA <=> (S)-Methylmalonyl-CoA. ATP + Propanoyl-CoA + HCO3- <=> ADP + Orthophosphate + (S)-Methylmalonyl-CoA (R01859, EC 6.4.1.3). Catalysed by acetyl-CoA/propionyl-CoA/long-chain acyl-CoA carboxylase, biotin carboxylase, biotin carboxyl carrier protein: Drose_04675, Drose_24375; acetyl-CoA/propionyl-CoA carboxylase carboxyl transferase subunit: Drose_30440; propionyl-CoA/long-chain acyl-CoA carboxylase carboxyl transferase subunit: Drose_04725.
2. (S)-Methylmalonyl-CoA <=> (R)-Methylmalonyl-CoA. (R)-Methylmalonyl-CoA <=> (S)-Methylmalonyl-CoA (R02765, EC 5.1.99.1). Catalysed by methylmalonyl-CoA/ethylmalonyl-CoA epimerase: mce (Drose_07390).
3. (R)-Methylmalonyl-CoA <=> Succinyl-CoA (R00833, EC 5.4.99.2). Catalysed by methylmalonyl-CoA mutase: scpA (Drose_11475), Drose_11480.

UDP-Glc biosynthesis, Glc => UDP-Glc (module M00549, complete in this genome):
1. alpha-D-Glucose <=> alpha-D-Glucose 6-phosphate. Reaction R01786 (Drose_02280, Drose_24175, Drose_29790), as in step 1 of module M00001.
2. alpha-D-Glucose 6-phosphate <=> D-Glucose 1-phosphate. D-Glucose 1-phosphate <=> alpha-D-Glucose 6-phosphate (R00959, EC 5.4.2.2). Catalysed by phosphoglucomutase: pgm (Drose_19830).
3. D-Glucose 1-phosphate <=> UDP-glucose. UTP + D-Glucose 1-phosphate <=> Diphosphate + UDP-glucose (R00289, EC 2.7.7.9). Catalysed by UTP--glucose-1-phosphate uridylyltransferase: Drose_03630.

Leucine biosynthesis, 2-oxoisovalerate => 2-oxoisocaproate (module M00432, complete in this genome):
1. 3-Methyl-2-oxobutanoic acid + Acetyl-CoA <=> alpha-Isopropylmalate. alpha-Isopropylmalate + CoA <=> Acetyl-CoA + 3-Methyl-2-oxobutanoic acid + H2O (R01213, EC 2.3.3.13). Catalysed by 2-isopropylmalate synthase: cimA (Drose_07710), leuA (Drose_35570).
2. alpha-Isopropylmalate => (2R,3S)-3-Isopropylmalate. alpha-Isopropylmalate <=> 2-Isopropylmaleate + H2O (R03968, EC 4.2.1.33). Catalysed by 3-isopropylmalate/(R)-2-methylmalate dehydratase large subunit: leuC (Drose_07805); 3-isopropylmalate/(R)-2-methylmalate dehydratase small subunit: leuD (Drose_07810). Then: (2R,3S)-3-Isopropylmalate <=> 2-Isopropylmaleate + H2O (R04001, EC 4.2.1.33). Catalysed by 3-isopropylmalate/(R)-2-methylmalate dehydratase large subunit: leuC; 3-isopropylmalate/(R)-2-methylmalate dehydratase small subunit: leuD.
3. (2R,3S)-3-Isopropylmalate <=> 4-Methyl-2-oxopentanoate. Reaction R04426 then R01652.

Pyruvate oxidation, pyruvate => acetyl-CoA (module M00307, complete in this genome):
1. Pyruvate + Thiamin diphosphate => 2-(alpha-Hydroxyethyl)thiamine diphosphate. Pyruvate + Thiamin diphosphate <=> 2-(alpha-Hydroxyethyl)thiamine diphosphate + CO2 (R00014, EC 1.2.4.1, 2.2.1.6). Catalysed by pyruvate dehydrogenase E1 component: aceE (Drose_30220); acetolactate synthase I/III small subunit: ilvN.
2. 2-(alpha-Hydroxyethyl)thiamine diphosphate + Enzyme N6-(lipoyl)lysine <=> [Dihydrolipoyllysine-residue acetyltransferase] S-acetyldihydrolipoyllysine + Thiamin diphosphate (R03270, EC 1.2.4.1). Catalysed by pyruvate dehydrogenase E1 component: aceE.
3. [Dihydrolipoyllysine-residue acetyltransferase] S-acetyldihydrolipoyllysine => Acetyl-CoA + Enzyme N6-(dihydrolipoyl)lysine. Acetyl-CoA + Enzyme N6-(dihydrolipoyl)lysine <=> CoA + [Dihydrolipoyllysine-residue acetyltransferase] S-acetyldihydrolipoyllysine (R02569, EC 2.3.1.12). Catalysed by pyruvate dehydrogenase E2 component (dihydrolipoyllysine-residue acetyltransferase): sucB (Drose_30040).
  Alternative to steps 1-3: Pyruvate <=> Acetyl-CoA. Pyruvate + CoA + NAD+ <=> Acetyl-CoA + CO2 + NADH + H+ (R00209, EC 1.2.1.104). Catalysed by pyruvate dehydrogenase E1 component: aceE; dihydrolipoyl dehydrogenase: lpdA; pyruvate dehydrogenase E2 component (dihydrolipoyllysine-residue acetyltransferase): sucB. Alternatively: 2 Reduced ferredoxin + Acetyl-CoA + CO2 + 2 H+ <=> 2 Oxidized ferredoxin + Pyruvate + CoA (R01196, EC 1.2.7.11). Catalysed by 2-oxoglutarate/2-oxoacid ferredoxin oxidoreductase subunit alpha: Drose_03375, Drose_15465, Drose_20520; 2-oxoglutarate/2-oxoacid ferredoxin oxidoreductase subunit beta: Drose_03380, Drose_15460, Drose_20515.
4. Enzyme N6-(dihydrolipoyl)lysine <=> Enzyme N6-(lipoyl)lysine. Reaction R07618 (lpdA), as in step 3 of module M00011.

Glycogen biosynthesis, glucose-1P => glycogen/starch (module M00854, complete in this genome):
1. D-Glucose 1-phosphate <=> UDP-glucose. Reaction R00289 (Drose_03630), as in step 3 of module M00549.
2. UDP-glucose <=> Amylose. Reaction R00292.
3. From the substrate of step 1: D-Glucose 1-phosphate <=> ADP-glucose. ATP + D-Glucose 1-phosphate <=> Diphosphate + ADP-glucose (R00948, EC 2.7.7.27). Catalysed by glucose-1-phosphate adenylyltransferase: glgC (Drose_17675).
4. ADP-glucose <=> Amylose. Reaction R02421.
5. Amylose <=> Starch (R02110, EC 2.4.1.18). Catalysed by 1,4-alpha-glucan branching enzyme: glgB (Drose_17655).

Proline metabolism (module M00972, complete in this genome):
1. L-Ornithine <=> L-Glutamate 5-semialdehyde. L-Ornithine + 2-Oxoglutarate <=> L-Glutamate 5-semialdehyde + L-Glutamate (R00667, EC 2.6.1.13). Catalysed by ornithine--oxo-acid transaminase: rocD (Drose_30500).
2. L-Glutamate 5-semialdehyde <=> (S)-1-Pyrroline-5-carboxylate. L-Glutamate 5-semialdehyde <=> (S)-1-Pyrroline-5-carboxylate + H2O (R03314). Non-enzymatic.
3. (S)-1-Pyrroline-5-carboxylate <=> L-Proline. L-Proline + NAD+ <=> (S)-1-Pyrroline-5-carboxylate + NADH + H+ (R01248, EC 1.5.1.2). Catalysed by pyrroline-5-carboxylate reductase: proC (Drose_29720). Alternatively: L-Proline + NADP+ <=> (S)-1-Pyrroline-5-carboxylate + NADPH + H+ (R01251, EC 1.5.1.2). Catalysed by pyrroline-5-carboxylate reductase: proC.
4. L-Proline <=> (S)-1-Pyrroline-5-carboxylate. Reaction R01253.

GDP-Man biosynthesis, Fru-6P => GDP-Man (module M01000, complete in this genome):
1. D-Fructose 6-phosphate <=> D-Mannose 6-phosphate. D-Mannose 6-phosphate <=> D-Fructose 6-phosphate (R00772, EC 5.3.1.8). Catalysed by mannose-6-phosphate isomerase: manA (Drose_33065).
2. D-Mannose 6-phosphate <=> D-Mannose 1-phosphate (R01818, EC 5.4.2.8). Catalysed by phosphomannomutase: Drose_04605.
3. D-Mannose 1-phosphate <=> GDP-mannose. GTP + D-Mannose 1-phosphate <=> Diphosphate + GDP-mannose (R00885, EC 2.7.7.13). Catalysed by mannose-1-phosphate guanylyltransferase: Drose_33175.

Phosphate acetyltransferase-acetate kinase pathway, acetyl-CoA => acetate (module M00579, complete in this genome):
1. Acetyl-CoA <=> Acetyl phosphate. Acetyl-CoA + Orthophosphate <=> CoA + Acetyl phosphate (R00230, EC 2.3.1.8). Catalysed by phosphate acetyltransferase: pta (Drose_11290).
2. Acetyl phosphate <=> Acetate. ATP + Acetate <=> ADP + Acetyl phosphate (R00315, EC 2.7.2.1). Catalysed by acetate kinase: Drose_11295.

Reductive citrate cycle (Arnon-Buchanan cycle) (module M00173, partly present):
1. Acetyl-CoA <=> Pyruvate. Reaction R01196 (Drose_03375, Drose_15465, Drose_20520, Drose_03380, Drose_15460, Drose_20515), as in the alternative to steps 1-3 of module M00307.
2. Pyruvate <=> Phosphoenolpyruvate. ATP + Pyruvate + Orthophosphate <=> AMP + Phosphoenolpyruvate + Diphosphate (R00206, EC 2.7.9.1). Catalysed by pyruvate, orthophosphate dikinase: ppdK (Drose_23300), ppdK (Drose_31055).
3. Phosphoenolpyruvate <=> Oxaloacetate. Orthophosphate + Oxaloacetate <=> H2O + Phosphoenolpyruvate + CO2 (R00345, EC 4.1.1.31). Catalysed by phosphoenolpyruvate carboxylase: ppc (Drose_33595).
  Alternative to steps 2-3: Pyruvate <=> Oxaloacetate. ATP + Pyruvate + HCO3- <=> ADP + Orthophosphate + Oxaloacetate (R00344, EC 6.4.1.1). Catalysed by pyruvate carboxylase subunit A: Drose_00150.
4. Oxaloacetate <=> (S)-Malate. Reaction R00342 (Drose_20345), as in step 7 of module M00011.
5. (S)-Malate <=> Fumarate. Reaction R01082 (Drose_01445, Drose_01470), as in step 6 of module M00011.
6. Fumarate <=> Succinate. Reaction R02164 (Drose_11890), as in step 5 of module M00011.
7. Succinate <=> Succinyl-CoA. Reaction R00405 (Drose_25040, sucD, sucC), as in step 4 of module M00011.
8. Succinyl-CoA <=> 2-Oxoglutarate. Reaction R01197 (Drose_03375, Drose_15465, Drose_20520, Drose_03380, Drose_15460, Drose_20515), as in the alternative to steps 1-2 of module M00011.
9. 2-Oxoglutarate <=> Isocitrate. Reaction R00267.
10. Isocitrate <=> cis-Aconitate. Reaction R01900 (Drose_09750, acnA), as in step 3 of module M00012.
11. cis-Aconitate <=> Citrate. Reaction R01325 (Drose_09750, acnA), as in step 2 of module M00012.
12. Citrate <=> (3S)-Citryl-CoA. Reaction R01322.
13. (3S)-Citryl-CoA <=> Oxaloacetate + Acetyl-CoA. Reaction R00354.

Tetrahydrofolate biosynthesis, GTP => THF (module M00126, partly present):
1. GTP <=> Formamidopyrimidine nucleoside triphosphate. GTP + H2O <=> Formamidopyrimidine nucleoside triphosphate (R00428, EC 3.5.4.16). Catalysed by GTP cyclohydrolase IA: folE (Drose_02615), folE (Drose_25580); GTP cyclohydrolase IB: Drose_36075.
2. Formamidopyrimidine nucleoside triphosphate <=> 2,5-Diaminopyrimidine nucleoside triphosphate. Formamidopyrimidine nucleoside triphosphate + H2O <=> 2,5-Diaminopyrimidine nucleoside triphosphate + Formate (R05046, EC 3.5.4.16). Catalysed by GTP cyclohydrolase IA: folE; GTP cyclohydrolase IB: Drose_36075.
3. 2,5-Diaminopyrimidine nucleoside triphosphate <=> 2,5-Diamino-6-(5'-triphosphoryl-3',4'-trihydroxy-2'-oxopentyl)-amino-4-oxopyrimidine (R05048, EC 3.5.4.16). Catalysed by GTP cyclohydrolase IA: folE; GTP cyclohydrolase IB: Drose_36075.
4. 2,5-Diamino-6-(5'-triphosphoryl-3',4'-trihydroxy-2'-oxopentyl)-amino-4-oxopyrimidine <=> 7,8-Dihydroneopterin 3'-triphosphate. 7,8-Dihydroneopterin 3'-triphosphate + H2O <=> 2,5-Diamino-6-(5'-triphosphoryl-3',4'-trihydroxy-2'-oxopentyl)-amino-4-oxopyrimidine (R04639, EC 3.5.4.16). Catalysed by GTP cyclohydrolase IA: folE; GTP cyclohydrolase IB: Drose_36075.
5. 7,8-Dihydroneopterin 3'-triphosphate <=> Dihydroneopterin phosphate. Reaction R04638.
6. Dihydroneopterin phosphate <=> 7,8-Dihydroneopterin. Reaction R04621.
  Alternative to steps 5-6: 7,8-Dihydroneopterin 3'-triphosphate <=> 7,8-Dihydroneopterin. 7,8-Dihydroneopterin 3'-triphosphate + 3 H2O <=> 7,8-Dihydroneopterin + 3 Orthophosphate (R04620, EC 3.1.3.1). Catalysed by alkaline phosphatase D: Drose_26375.
7. 7,8-Dihydroneopterin <=> 6-(Hydroxymethyl)-7,8-dihydropterin. 7,8-Dihydroneopterin <=> Glycolaldehyde + 6-(Hydroxymethyl)-7,8-dihydropterin (R03504, EC 4.1.2.25). Catalysed by 7,8-dihydroneopterin aldolase/epimerase/oxygenase: folB (Drose_02670).
8. 6-(Hydroxymethyl)-7,8-dihydropterin <=> 6-Hydroxymethyl-7,8-dihydropterin diphosphate. ATP + 6-(Hydroxymethyl)-7,8-dihydropterin <=> AMP + 6-Hydroxymethyl-7,8-dihydropterin diphosphate (R03503, EC 2.7.6.3). Catalysed by 2-amino-4-hydroxy-6-hydroxymethyldihydropteridine diphosphokinase: folK (Drose_02675).
9. From the product of step 7: 6-(Hydroxymethyl)-7,8-dihydropterin <=> Dihydropteroate. 6-(Hydroxymethyl)-7,8-dihydropterin + 4-Aminobenzoate <=> Dihydropteroate + H2O (R03066, EC 2.5.1.15). Catalysed by dihydropteroate synthase: folP (Drose_02665).
10. From the product of step 8: 6-Hydroxymethyl-7,8-dihydropterin diphosphate <=> Dihydropteroate. 6-Hydroxymethyl-7,8-dihydropterin diphosphate + 4-Aminobenzoate <=> Diphosphate + Dihydropteroate (R03067, EC 2.5.1.15). Catalysed by dihydropteroate synthase: folP.
11. Dihydropteroate <=> Dihydrofolate. Reaction R02237.
12. Dihydrofolate <=> Tetrahydrofolate. Reaction R00936 or R00939.

Leucine degradation, leucine => acetoacetate + acetyl-CoA (module M00036, partly present):
1. L-Leucine <=> 4-Methyl-2-oxopentanoate. L-Leucine + 2-Oxoglutarate <=> 4-Methyl-2-oxopentanoate + L-Glutamate (R01090, EC 2.6.1.42). Catalysed by branched-chain amino acid aminotransferase: Drose_07695, Drose_35315.
2. 4-Methyl-2-oxopentanoate + Enzyme N6-(lipoyl)lysine => [Dihydrolipoyllysine-residue (2-methylpropanoyl)transferase] S-(3-methylbutanoyl)dihydrolipoyllysine. 4-Methyl-2-oxopentanoate + Thiamin diphosphate <=> 3-Methyl-1-hydroxybutyl-ThPP + CO2 (R07601, EC 1.2.4.4). Catalysed by 2-oxoisovalerate dehydrogenase E1 component subunit alpha: pdhA (Drose_00475), pdhA (Drose_13605); 2-oxoisovalerate dehydrogenase E1 component subunit beta: Drose_00470, Drose_13600. Then: 3-Methyl-1-hydroxybutyl-ThPP + Enzyme N6-(lipoyl)lysine <=> [Dihydrolipoyllysine-residue (2-methylpropanoyl)transferase] S-(3-methylbutanoyl)dihydrolipoyllysine + Thiamin diphosphate (R07602, EC 1.2.4.4). Catalysed by 2-oxoisovalerate dehydrogenase E1 component subunit alpha: pdhA; 2-oxoisovalerate dehydrogenase E1 component subunit beta: Drose_00470, Drose_13600.
3. [Dihydrolipoyllysine-residue (2-methylpropanoyl)transferase] S-(3-methylbutanoyl)dihydrolipoyllysine <=> 3-Methylbutanoyl-CoA + Enzyme N6-(dihydrolipoyl)lysine. 3-Methylbutanoyl-CoA + Enzyme N6-(dihydrolipoyl)lysine <=> CoA + [Dihydrolipoyllysine-residue (2-methylpropanoyl)transferase] S-(3-methylbutanoyl)dihydrolipoyllysine (R04097, EC 2.3.1.168). Catalysed by 2-oxoisovalerate dehydrogenase E2 component (dihydrolipoyl transacylase): Drose_00465, Drose_13595.
4. Enzyme N6-(dihydrolipoyl)lysine <=> Enzyme N6-(lipoyl)lysine. Reaction R07618 (lpdA), as in step 3 of module M00011.
5. From the product of step 3: 3-Methylbutanoyl-CoA <=> 3-Methylcrotonyl-CoA. 3-Methylbutanoyl-CoA + FAD <=> 3-Methylcrotonyl-CoA + FADH2 (R04095, EC 1.3.8.7). Catalysed by acyl-CoA dehydrogenase: Drose_09155, Drose_13000, Drose_15925, Drose_25025.
6. 3-Methylcrotonyl-CoA <=> 3-Methylglutaconyl-CoA. Reaction R04138.
7. 3-Methylglutaconyl-CoA <=> (S)-3-Hydroxy-3-methylglutaryl-CoA. (S)-3-Hydroxy-3-methylglutaryl-CoA <=> 3-Methylglutaconyl-CoA + H2O (R02085, EC 4.2.1.18). Catalysed by methylglutaconyl-CoA hydratase: Drose_31255.
8. (S)-3-Hydroxy-3-methylglutaryl-CoA <=> Acetoacetate. (S)-3-Hydroxy-3-methylglutaryl-CoA <=> Acetyl-CoA + Acetoacetate (R01360, EC 4.1.3.4). Catalysed by hydroxymethylglutaryl-CoA lyase: Drose_00155.

Methionine biosynthesis, aspartate => homoserine => methionine (module M00017, partly present):
1. L-Aspartate <=> 4-Phospho-L-aspartate. Reaction R00480 (Drose_35560), as in step 1 of module M00016.
2. 4-Phospho-L-aspartate <=> L-Aspartate 4-semialdehyde. Reaction R02291 (Drose_29870, Drose_35555), as in step 2 of module M00016.
3. L-Aspartate 4-semialdehyde <=> L-Homoserine. L-Homoserine + NAD+ <=> L-Aspartate 4-semialdehyde + NADH + H+ (R01773, EC 1.1.1.3). Catalysed by homoserine dehydrogenase: Drose_07030. Alternatively: L-Homoserine + NADP+ <=> L-Aspartate 4-semialdehyde + NADPH + H+ (R01775, EC 1.1.1.3). Catalysed by homoserine dehydrogenase: Drose_07030.
4. L-Homoserine <=> O-Succinyl-L-homoserine. Reaction R01777.
5. O-Succinyl-L-homoserine <=> L-Cystathionine. O-Succinyl-L-homoserine + L-Cysteine <=> L-Cystathionine + Succinate (R03260, EC 2.5.1.48). Catalysed by cystathionine gamma-synthase: Drose_33360.
6. From the product of step 3: L-Homoserine <=> O-Phospho-L-homoserine. ATP + L-Homoserine <=> ADP + O-Phospho-L-homoserine (R01771, EC 2.7.1.39). Catalysed by homoserine kinase: Drose_07055.
7. O-Phospho-L-homoserine <=> L-Cystathionine. Reaction R13363.
8. L-Cystathionine <=> L-Homocysteine. Reaction R01286.
9. L-Homocysteine <=> L-Methionine. 5-Methyltetrahydrofolate + L-Homocysteine <=> Tetrahydrofolate + L-Methionine (R00946, EC 2.1.1.13). Catalysed by 5-methyltetrahydrofolate--homocysteine methyltransferase: metH (Drose_17250). Alternatively: 5-Methyltetrahydropteroyltri-L-glutamate + L-Homocysteine <=> Tetrahydropteroyltri-L-glutamate + L-Methionine (R04405, EC 2.1.1.14). Catalysed by 5-methyltetrahydropteroyltriglutamate--homocysteine methyltransferase: metE (Drose_09825).

Pentose phosphate pathway (Pentose phosphate cycle) (module M00004, partly present):
1. beta-D-Glucose 6-phosphate <=> D-Glucono-1,5-lactone 6-phosphate. Reaction R02736 or R10907.
2. D-Glucono-1,5-lactone 6-phosphate <=> 6-Phospho-D-gluconate. D-Glucono-1,5-lactone 6-phosphate + H2O <=> 6-Phospho-D-gluconate (R02035, EC 3.1.1.31). Catalysed by 6-phosphogluconolactonase: pgl (Drose_09530).
3. 6-Phospho-D-gluconate <=> D-Ribulose 5-phosphate. 6-Phospho-D-gluconate + NADP+ <=> D-Ribulose 5-phosphate + CO2 + NADPH + H+ (R01528, EC 1.1.1.44). Catalysed by 6-phosphogluconate dehydrogenase: gnd (Drose_00020), gndA (Drose_22690). Alternatively: 6-Phospho-D-gluconate + NAD+ <=> D-Ribulose 5-phosphate + CO2 + NADH + H+ (R10221, EC 1.1.1.343). Catalysed by 6-phosphogluconate dehydrogenase: gnd, gndA.
4. D-Ribulose 5-phosphate <=> D-Xylulose 5-phosphate (R01529, EC 5.1.3.1). Catalysed by ribulose-phosphate 3-epimerase: rpe (Drose_27630).
